Staphylococcus_saprophyticus (RamanLab/Metabolic-Modelling-of-the-ISS-Microbiome): Phenylalanine metabolism
Organism: Staphylococcus saprophyticus
3 reactions and 4 genes.
The model file names no subsystems; reactions are grouped by the subsystem or pathway that their identifiers have in BiGG, VMH, KEGG or MetaCyc, so a group may be only a fragment of its pathway.

reaction | equation | compartment | EC | gene rule | PMID
rxn01843_c0: 2-phenylacetamide amidohydrolase | H2O + H+ + 2-Phenylacetamide <-> NH3 + PACT | cytosol | 3.5.1.4 | NCTC7666_00906 | -
rxn04750_c0: (S)-3-hydroxyacyl-CoA:NAD+ oxidoreductase | NAD + 4 H+ + (3S)-3-Hydroxyadipyl-CoA <-> NADH + 3-Oxoadipyl-CoA | cytosol | 1.1.1.157, 1.1.1.35 | NCTC7666_00589 | -
rxn00493_c0: L-Phenylalanine:2-oxoglutarate aminotransferase | 2-Oxoglutarate + L-Phenylalanine <-> L-Glutamate + Phenylpyruvate | cytosol | 2.6.1.5, 2.6.1.57, 2.6.1.58, 2.6.1.9, 2.6.1.1 | NCTC7666_00451 and NCTC7666_02059 | -

Genes: NCTC7666_00906, NCTC7666_00589, NCTC7666_00451, NCTC7666_02059